One subsystem of KBase model GCF_001685465.1, a genome-scale metabolic model of Vibrio scophthalmi: 11 reactions and 12 genes.
The model file names no subsystems; reactions are grouped by the subsystem or pathway that their identifiers have in BiGG, VMH, KEGG or MetaCyc, so a group may be only a fragment of its pathway.

reaction | equation | compartment | EC | gene rule | PMID
(2S,3R)-3-hydroxybutane-1,2,3-tricarboxylate pyruvate-lyase (succinate-forming) | Methylisocitrate <=> Pyruvate + Succinate | cytosol | 4.1.3.30 | VSVS12_RS15435 | -
propanoyl-CoA:formate C-propanoyltransferase | CoA + 2-Oxobutyrate <=> Formate + Propionyl-CoA | cytosol | 2.3.1.-, 2.3.1.54 | VSVS12_RS06795 and VSVS12_RS15745 and VSVS12_RS12555 | -
propanoyl-CoA:oxaloacetate C-propanoyltransferase (thioester-hydrolysing, 1-carboxyethyl-forming) | H2O + Oxaloacetate + Propionyl-CoA => CoA + H+ + 2-Methylcitrate | cytosol | 2.3.3.5, 4.1.3.31 | VSVS12_RS15430 | -
2-Hydroxybutane-1,2,3-tricarboxylate hydro-lyase | 2-Methylcitrate <=> H2O + cis-2-Methylaconitate | cytosol | 4.2.1.79 | VSVS12_RS15425 | -
(2S,3R)-3-Hydroxybutane-1,2,3-tricarboxylate hydro-lyase | Methylisocitrate <=> H2O + cis-2-Methylaconitate | cytosol | 4.2.1.99 | VSVS12_RS03430 | -
propanoyl-CoA:phosphate propanoyltransferase | Phosphate + Propionyl-CoA <=> CoA + Propionyl phosphate | cytosol | 2.3.1.-, 2.3.1.222, 2.3.1.8 | VSVS12_RS06575 | -
ATP:propanoate phosphotransferase | ATP + Propionate <=> ADP + Propionyl phosphate | cytosol | 2.7.2.1, 2.7.2.15 | VSVS12_RS06580 and VSVS12_RS19490 | -
Propanoate:CoA ligase (ADP-forming) | ATP + CoA + Propionate <=> ADP + Phosphate + Propionyl-CoA | cytosol | 6.2.1.13 | VSVS12_RS14665 | -
glycerone-phosphate phosphate-lyase (methylglyoxal-forming) | Glycerone-phosphate => Phosphate + 2-Oxopropanal | cytosol | 4.2.3.3 | VSVS12_RS18920 | -
ATP:propanoate adenylyltransferase | PPi + Propionyladenylate => ATP + Propionate | cytosol | 6.2.1.1, 6.2.1.17 | VSVS12_RS14665 | -
Propionyladenylate:CoA propionyltransferase | CoA + Propionyladenylate => AMP + H+ + Propionyl-CoA | cytosol | 6.2.1.1, 6.2.1.17 | VSVS12_RS14665 | -

Genes: VSVS12_RS15430, VSVS12_RS15435, VSVS12_RS06795, VSVS12_RS15745, VSVS12_RS12555, VSVS12_RS18920, VSVS12_RS06575, VSVS12_RS14665, VSVS12_RS15425, VSVS12_RS06580, VSVS12_RS19490, VSVS12_RS03430

Subsystem: Propanoate metabolism